One subsystem of F3R08 (sirno/niche_expansion_data), a genome-scale metabolic model of an organism or community that the file does not name: 75 reactions and 67 genes.
The model file names no subsystems; reactions are grouped by the subsystem or pathway that their identifiers have in BiGG, VMH, KEGG or MetaCyc, so a group may be only a fragment of its pathway.

1. 5-dehydro-D-gluconate reductase, EC 1.1.1.69
   5-Dehydro-D-gluconate + H+ + Nicotinamide adenine dinucleotide phosphate - reduced ⇌ D-Gluconate + Nicotinamide adenine dinucleotide phosphate  (cytosol)
   Genes: SEED_fig_6666666_304738_peg_3376

2. Arabinose-5-phosphate isomerase, EC 5.3.1.13
   D-Ribulose 5-phosphate ⇌ D-Arabinose 5-phosphate  (cytosol)
   Genes: SEED_fig_6666666_304738_peg_1006 or SEED_fig_6666666_304738_peg_926

3. N-acetylmuramate 6-phosphate hydrolase, EC 4.2.1.126
   N-acetylmuramate 6-phosphate + H2O → N-Acetyl-D-glucosamine 6-phosphate + D-Lactate  (cytosol)

4. N-acetylglucosamine-6-phosphate deacetylase, EC 3.5.1.25
   N-Acetyl-D-glucosamine 6-phosphate + H2O → Acetate + D-Glucosamine 6-phosphate  (cytosol)

5. Alcohol dehydrogenase (methanol), EC 1.1.1.244
   Methanol + Nicotinamide adenine dinucleotide ⇌ Formaldehyde + H+ + Nicotinamide adenine dinucleotide - reduced  (cytosol)
   Genes: SEED_fig_6666666_304738_peg_1824

6. Alcohol dehydrogenase (glycerol), EC 1.1.1.72
   D-Glyceraldehyde + H+ + Nicotinamide adenine dinucleotide - reduced ⇌ Glycerol + Nicotinamide adenine dinucleotide  (cytosol)
   Genes: SEED_fig_6666666_304738_peg_1355 or SEED_fig_6666666_304738_peg_3300 or SEED_fig_6666666_304738_peg_3875 or SEED_fig_6666666_304738_peg_747

7. Glycerol dehydrogenase, EC 1.1.1.6
   Glycerol + Nicotinamide adenine dinucleotide → Dihydroxyacetone + H+ + Nicotinamide adenine dinucleotide - reduced  (cytosol)

8. Dihydroxyacetone phosphotransferase, EC 2.7.1.121
   Dihydroxyacetone + Phosphoenolpyruvate → Dihydroxyacetone phosphate + Pyruvate  (cytosol)
   Genes: SEED_fig_6666666_304738_peg_3497 and SEED_fig_6666666_304738_peg_935

9. Glycerol-3-phosphate dehydrogenase (NADP), EC 1.1.1.94
   Glycerol 3-phosphate + Nicotinamide adenine dinucleotide phosphate ⇌ Dihydroxyacetone phosphate + H+ + Nicotinamide adenine dinucleotide phosphate - reduced  (cytosol)
   Genes: SEED_fig_6666666_304738_peg_571

10. Methylisocitrate lyase, EC 4.1.3.30
   Methylisocitrate ⇌ Pyruvate + Succinate  (cytosol)
   Genes: SEED_fig_6666666_304738_peg_3106 or SEED_fig_6666666_304738_peg_407

11. 3-oxoacid CoA-transferase (Succinyl-CoA: 3-methylbutanoate)
   Succinyl-CoA + 3-Methylbutanoic acid ⇌ Succinate + Isovaleryl-CoA  (cytosol)
   Genes: SEED_fig_6666666_304738_peg_2563

12. 4-methyl-2-oxopentaoate dehydrogenase (ferredoxin)
   4-Methyl-2-oxopentanoate + Coenzyme A + Ferredoxin (oxidized form 4:2) ⇌ CO2 + H+ + Isovaleryl-CoA + Ferredoxin (reduced form 4:2)  (cytosol)

13. Propanoyl-CoA: succinate CoA-transferase, EC 2.8.3.1
   Propanoyl-CoA + Succinate → Propionate (n-C3:0) + Succinyl-CoA  (cytosol)
   Genes: SEED_fig_6666666_304738_peg_2118 or SEED_fig_6666666_304738_peg_2563

14. Acetate-CoA ligase (ADP-forming), EC 6.2.1.13
   ATP + Coenzyme A + Propionate (n-C3:0) → ADP + Phosphate + Propanoyl-CoA  (cytosol)
   Genes: SEED_fig_6666666_304738_peg_2630

15. 2-methylcitrate synthase, EC 2.3.3.5
   H2O + Oxaloacetate + Propanoyl-CoA → 2-Methylcitrate + Coenzyme A + H+  (cytosol)
   Genes: SEED_fig_6666666_304738_peg_408

16. 2-methylcitrate dehydratase, EC 4.2.1.79
   2-Methylcitrate → Cis-2-Methylaconitate + H2O  (cytosol)
   Genes: SEED_fig_6666666_304738_peg_414

17. 2-methylisocitrate dehydratase, EC 4.2.1.99
   Cis-2-Methylaconitate + H2O ⇌ Methylisocitrate  (cytosol)
   Genes: SEED_fig_6666666_304738_peg_1530 or SEED_fig_6666666_304738_peg_172 or SEED_fig_6666666_304738_peg_409

18. Glycerol kinase, EC 2.7.1.30
   ATP + Glycerol → ADP + Glycerol 3-phosphate + H+  (cytosol)
   Genes: SEED_fig_6666666_304738_peg_218

19. Alcohol dehydrogenase (butanol), EC 1.1.1, 1.1.1.-
   Nicotinamide adenine dinucleotide + Butanol ⇌ Butanal + H+ + Nicotinamide adenine dinucleotide - reduced  (cytosol)
   Genes: SEED_fig_6666666_304738_peg_1824 or SEED_fig_6666666_304738_peg_3875

20. Aldehyde dehydrogenase (phenylacetaldehyde, NAD), EC 1.2.1.5
   H2O + Nicotinamide adenine dinucleotide + Phenylacetaldehyde ⇌ 2 H+ + Nicotinamide adenine dinucleotide - reduced + Phenylacetic acid  (cytosol)
   Genes: SEED_fig_6666666_304738_peg_831

21. Phenylacetate-CoA ligase, EC 6.2.1.30
   ATP + Coenzyme A + Phenylacetic acid → AMP + Phenylacetyl-CoA + Diphosphate  (cytosol)
   Genes: SEED_fig_6666666_304738_peg_2230

22. Ring 1,2-phenylacetyl-CoA epoxidase (NADPH)
   H+ + Nicotinamide adenine dinucleotide phosphate - reduced + O2 + Phenylacetyl-CoA → H2O + Nicotinamide adenine dinucleotide phosphate + Ring 1,2-epoxyphenylacetyl-CoA  (cytosol)

23. Ring 1,2-epoxyphenylacetyl-CoA isomerase (oxepin-CoA forming)
   Ring 1,2-epoxyphenylacetyl-CoA ⇌ 2-oxepin-2(3H)-ylideneacetyl-CoA  (cytosol)
   Genes: SEED_fig_6666666_304738_peg_2234

24. Oxepin-CoA hydrolase/ 3-oxo-5,6-dehydrosuberyl-CoA semialdehyde dehydrogenase (NADP+)
   2-oxepin-2(3H)-ylideneacetyl-CoA + 2 H2O + Nicotinamide adenine dinucleotide phosphate → 3-oxo-5,6-dehydrosuberyl-CoA + 2 H+ + Nicotinamide adenine dinucleotide phosphate - reduced  (cytosol)
   Genes: SEED_fig_6666666_304738_peg_472

25. 3-oxo-5,6-dehydrosuberyl-CoA thiolase, EC 2.3.1.223
   3-oxo-5,6-dehydrosuberyl-CoA + Coenzyme A → 2,3-dehydroadipyl-CoA + Acetyl-CoA  (cytosol)
   Genes: SEED_fig_6666666_304738_peg_2231 and SEED_fig_6666666_304738_peg_2234

26. 2,3-dehydroadipyl-CoA hydratase, EC 4.2.1.17
   2,3-dehydroadipyl-CoA + H2O ⇌ (3S)-3-Hydroxyadipyl-CoA  (cytosol)
   Genes: SEED_fig_6666666_304738_peg_2705

27. 3-hydroxyadipyl-CoA dehydrogenase (NAD+), EC 1.1.1.35
   (3S)-3-Hydroxyadipyl-CoA + Nicotinamide adenine dinucleotide ⇌ H+ + Nicotinamide adenine dinucleotide - reduced + 3-Oxoadipyl-CoA  (cytosol)

28. Aldehyde dehydrogenase (propanal, NADP)
   H2O + Nicotinamide adenine dinucleotide phosphate + Propanal → 2 H+ + Nicotinamide adenine dinucleotide phosphate - reduced + Propionate (n-C3:0)  (cytosol)
   Genes: SEED_fig_6666666_304738_peg_1814 or SEED_fig_6666666_304738_peg_831

29. L-fucose isomerase, EC 5.3.1.3
   D Arabinose ⇌ D-Ribulose  (cytosol)
   Genes: SEED_fig_6666666_304738_peg_2812

30. L-arabinose isomerase, EC 5.3.1.4
   L-Arabinose ⇌ L-Ribulose  (cytosol)

31. L-ribulokinase (L-ribulose), EC 2.7.1.16
   ATP + L-Ribulose → ADP + H+ + L-Ribulose 5-phosphate  (cytosol)
   Genes: SEED_fig_6666666_304738_peg_811

32. L-ribulose-phosphate 4-epimerase, EC 5.1.3.4
   L-Ribulose 5-phosphate ⇌ D-Xylulose 5-phosphate  (cytosol)
   Genes: SEED_fig_6666666_304738_peg_1805

33. Arginine deiminase, EC 3.5.3.6
   L-Arginine + H2O → L-Citrulline + Ammonium  (cytosol)
   Genes: SEED_fig_6666666_304738_peg_3318

34. 3,5-cyclic-nucleotide phosphodiesterase
   H2O + Cyclic diguanosine monophosphate → H+ + 5-Phosphoguanylyl(3->5)guanosine  (cytosol)
   Genes: SEED_fig_6666666_304738_peg_2547 or SEED_fig_6666666_304738_peg_2600 or SEED_fig_6666666_304738_peg_2626 or SEED_fig_6666666_304738_peg_2948 or SEED_fig_6666666_304738_peg_3082 or SEED_fig_6666666_304738_peg_3289 or SEED_fig_6666666_304738_peg_3291 or SEED_fig_6666666_304738_peg_3782

35. Cytidine hydrolase, EC 3.2.2.8
   Cytidine + H2O → Cytosine + D-Ribose  (cytosol)

36. Ribokinase, EC 2.7.1.15
   ATP + D-Ribose → ADP + H+ + Alpha-D-Ribose 5-phosphate  (cytosol)

37. Phosphopentomutase, EC 5.4.2, 5.4.2.2, 5.4.2.7
   Alpha-D-Ribose 1-phosphate ⇌ Alpha-D-Ribose 5-phosphate  (cytosol)
   Genes: SEED_fig_6666666_304738_peg_3061

38. Fatty acid oxidation (Butanoyl-CoA )
   Butanoyl-CoA + Flavin adenine dinucleotide oxidized + H2O + Nicotinamide adenine dinucleotide → Acetoacetyl-CoA + Flavin adenine dinucleotide reduced + H+ + Nicotinamide adenine dinucleotide - reduced  (cytosol)
   Genes: SEED_fig_6666666_304738_peg_1590

39. Formyl-CoA Transferase, EC 2.8.3.16
   Formyl-CoA + Oxalate ⇌ Formate + Oxalyl-CoA  (cytosol)
   Genes: SEED_fig_6666666_304738_peg_3096

40. Glucuronate isomerase (D-glucuronate), EC 5.3.1.12
   D-Glucuronate ⇌ D-Fructuronate  (cytosol)

41. Mannonate oxidoreductase, EC 1.1.1.57
   D-Mannonate + Nicotinamide adenine dinucleotide ⇌ D-Fructuronate + H+ + Nicotinamide adenine dinucleotide - reduced  (cytosol)
   Genes: SEED_fig_6666666_304738_peg_2212

42. Hexokinase (D-fructose:ATP), EC 2.7.1.4
   ATP + D-Fructose → ADP + D-Fructose 6-phosphate + H+  (cytosol)
   Genes: SEED_fig_6666666_304738_peg_2211

43. Hydroxypyruvate isomerase, EC 5.3.1.22
   Hydroxypyruvate ⇌ 2-Hydroxy-3-oxopropanoate  (cytosol)
   Genes: SEED_fig_6666666_304738_peg_1492

44. Tartronate semialdehyde reductase, EC 1.1.1.60
   2-Hydroxy-3-oxopropanoate + H+ + Nicotinamide adenine dinucleotide - reduced ⇌ (R)-Glycerate + Nicotinamide adenine dinucleotide  (cytosol)
   Genes: SEED_fig_6666666_304738_peg_1491

45. Hydroxypyruvate reductase (NADH), EC 1.1.1.81
   H+ + Hydroxypyruvate + Nicotinamide adenine dinucleotide - reduced → (R)-Glycerate + Nicotinamide adenine dinucleotide  (cytosol)
   Genes: SEED_fig_6666666_304738_peg_1384 or SEED_fig_6666666_304738_peg_2021 or SEED_fig_6666666_304738_peg_3361

46. Hydroxypyruvate reductase (NADPH), EC 1.1.1.81
   H+ + Hydroxypyruvate + Nicotinamide adenine dinucleotide phosphate - reduced → (R)-Glycerate + Nicotinamide adenine dinucleotide phosphate  (cytosol)
   Genes: SEED_fig_6666666_304738_peg_3361

47. Lactaldehyde dehydrogenase, EC 1.2.1.22
   H2O + L-Lactaldehyde + Nicotinamide adenine dinucleotide → 2 H+ + L-Lactate + Nicotinamide adenine dinucleotide - reduced  (cytosol)
   Genes: SEED_fig_6666666_304738_peg_3300

48. Lacaldehyde reductase (S-propane-1,2-diol forming), EC 1.1.1.77
   H+ + L-Lactaldehyde + Nicotinamide adenine dinucleotide - reduced ⇌ (S)-Propane-1,2-diol + Nicotinamide adenine dinucleotide  (cytosol)
   Genes: SEED_fig_6666666_304738_peg_3851

49. Malate decarboxylating oxidoreductase (decarboxylating), EC 1.1.1.83
   D-Malate + Nicotinamide adenine dinucleotide → CO2 + Nicotinamide adenine dinucleotide - reduced + Pyruvate  (cytosol)
   Genes: SEED_fig_6666666_304738_peg_2091

50. Methylmalonyl-CoA decarboxylase, EC 4.1.1.9
   H+ + (S)-Methylmalonyl-CoA → CO2 + Propanoyl-CoA  (cytosol)

51. D-mannonate hydrolyase, EC 4.2.1.8
   D-Mannonate → 2-Dehydro-3-deoxy-D-gluconate + H2O  (cytosol)

52. Phosphoglycolate phosphatase, EC 3.1.3.18
   2-Phosphoglycolate + H2O → Glycolate + Phosphate  (cytosol)
   Genes: SEED_fig_6666666_304738_peg_1106 or SEED_fig_6666666_304738_peg_1678 or SEED_fig_6666666_304738_peg_1993

53. Glycolate oxidase
   Glycolate + Ubiquinone-8 → Glyoxylate + Ubiquinol-8  (cytosol)
   Genes: SEED_fig_6666666_304738_peg_1912 or (SEED_fig_6666666_304738_peg_1912 and SEED_fig_6666666_304738_peg_1913) or (SEED_fig_6666666_304738_peg_1912 and SEED_fig_6666666_304738_peg_1913 and SEED_fig_6666666_304738_peg_1914)

54. Glycolate oxidase
   Glycolate + Menaquinone 8 → Glyoxylate + Menaquinol 8  (cytosol)
   Genes: SEED_fig_6666666_304738_peg_1912 or (SEED_fig_6666666_304738_peg_1912 and SEED_fig_6666666_304738_peg_1913) or (SEED_fig_6666666_304738_peg_1912 and SEED_fig_6666666_304738_peg_1913 and SEED_fig_6666666_304738_peg_1914)

55. Glycolate oxidase
   2-Demethylmenaquinone 8 + Glycolate → 2-Demethylmenaquinol 8 + Glyoxylate  (cytosol)
   Genes: SEED_fig_6666666_304738_peg_1912 or (SEED_fig_6666666_304738_peg_1912 and SEED_fig_6666666_304738_peg_1913) or (SEED_fig_6666666_304738_peg_1912 and SEED_fig_6666666_304738_peg_1913 and SEED_fig_6666666_304738_peg_1914)

56. Phosphomannomutase, EC 5.4.2.8
   D-Mannose 1-phosphate ⇌ D-Mannose 6-phosphate  (cytosol)
   Genes: SEED_fig_6666666_304738_peg_1643 or SEED_fig_6666666_304738_peg_3061

57. Phosphopentomutase 2 (deoxyribose), EC 5.4.2.7
   2-Deoxy-D-ribose 1-phosphate ⇌ 2-Deoxy-D-ribose 5-phosphate  (cytosol)

58. Deoxyribose-phosphate aldolase, EC 4.1.2.4
   2-Deoxy-D-ribose 5-phosphate → Acetaldehyde + Glyceraldehyde 3-phosphate  (cytosol)

59. Aldehyde dehydrogenase (acetaldehyde, NAD), EC 1.2.1.5
   Acetaldehyde + H2O + Nicotinamide adenine dinucleotide → Acetate + 2 H+ + Nicotinamide adenine dinucleotide - reduced  (cytosol)
   Genes: SEED_fig_6666666_304738_peg_1814 or SEED_fig_6666666_304738_peg_831

60. Aldehyde dehydrogenase (acetaldehyde, NADP), EC 1.2.1.5
   Acetaldehyde + H2O + Nicotinamide adenine dinucleotide phosphate → Acetate + 2 H+ + Nicotinamide adenine dinucleotide phosphate - reduced  (cytosol)
   Genes: SEED_fig_6666666_304738_peg_1814 or SEED_fig_6666666_304738_peg_831

61. Taurine dioxygenase, EC 1.14.11.17
   2-Oxoglutarate + O2 + Taurine → Aminoacetaldehyde + CO2 + H+ + Sulfite + Succinate  (cytosol)
   Genes: SEED_fig_6666666_304738_peg_2736

62. UDPglucose 4-epimerase, EC 5.1.3.2
   UDPglucose ⇌ UDPgalactose  (cytosol)
   Genes: SEED_fig_6666666_304738_peg_348 or SEED_fig_6666666_304738_peg_448 or SEED_fig_6666666_304738_peg_864 or SEED_fig_6666666_304738_peg_866

63. Xylose isomerase, EC 5.3.1.5
   D-Xylose ⇌ D-Xylulose  (cytosol)

64. Xylulokinase, EC 2.7.1.17
   ATP + D-Xylulose → ADP + H+ + D-Xylulose 5-phosphate  (cytosol)
   Genes: SEED_fig_6666666_304738_peg_811

65. Amylomaltase (maltotriose), EC 2.4.1.25
   Maltose + Maltotriose → D-Glucose + Maltotetraose  (cytosol)
   Genes: SEED_fig_6666666_304738_peg_618

66. Amylomaltase (maltotetraose), EC 2.4.1.25
   Maltose + Maltotetraose → D-Glucose + Maltopentaose  (cytosol)
   Genes: SEED_fig_6666666_304738_peg_618

67. Amylomaltase (maltopentaose), EC 2.4.1.25
   Maltose + Maltopentaose → D-Glucose + Maltohexaose  (cytosol)
   Genes: SEED_fig_6666666_304738_peg_618

68. Amylomaltase (maltohexaose), EC 2.4.1.25
   Maltose + Maltohexaose → D-Glucose + Maltoheptaose  (cytosol)
   Genes: SEED_fig_6666666_304738_peg_618

69. Maltodextrin phosphorylase (maltoheptaose), EC 2.4.1.1
   Maltoheptaose + Phosphate ⇌ D-Glucose 1-phosphate + Maltohexaose  (cytosol)

70. Maltodextrin phosphorylase (maltopentaose), EC 2.4.1.1
   Maltopentaose + Phosphate ⇌ D-Glucose 1-phosphate + Maltotetraose  (cytosol)

71. Maltodextrin phosphorylase (maltohexaose), EC 2.4.1.1
   Maltohexaose + Phosphate ⇌ D-Glucose 1-phosphate + Maltopentaose  (cytosol)

72. Phosphoglucomutase, EC 5.4.2.5
   D-Glucose 1-phosphate ⇌ D-Glucose 6-phosphate  (cytosol)
   Genes: SEED_fig_6666666_304738_peg_3061

73. Maltooligosyltrehalose synthase (maltotetraose)
   Maltotetraose → Maltosyltrehalose  (cytosol)

74. Maltooligosyltrehalose trehalohydrolase (maltosyltrehalose)
   H2O + Maltosyltrehalose → Maltose + Trehalose  (cytosol)

75. Maltose trehalose isomerase, EC 5.4.99.16
   Trehalose ⇌ Maltose  (cytosol)
   Genes: SEED_fig_6666666_304738_peg_2882

Subsystem: Alternate Carbon Metabolism